Phenylalanine, tyrosine and tryptophan biosynthesis in Yarrowia lipolytica
Subsystem of v4.1.2 (JBiaggi/GECKO), a genome-scale metabolic model of Yarrowia lipolytica. It holds 58 reactions and 20 genes.

- 0.0898566 prot_Q6CDZ3 [cytoplasm] + D-erythrose 4-phosphate [mitochondrion] + H2O [mitochondrion] + phosphoenolpyruvate [mitochondrion] -> 7-phospho-2-dehydro-3-deoxy-D-arabino-heptonic acid [mitochondrion] + phosphate [mitochondrion]. 2-deoxy-D-arabino-heptulosonate 7-phosphate synthetase (EC 2.5.1.54), encoded by YALI0B20020g.
- 0.0875159 prot_Q6CCS4 [cytoplasm] + D-erythrose 4-phosphate [mitochondrion] + H2O [mitochondrion] + phosphoenolpyruvate [mitochondrion] -> 7-phospho-2-dehydro-3-deoxy-D-arabino-heptonic acid [mitochondrion] + phosphate [mitochondrion]. 2-deoxy-D-arabino-heptulosonate 7-phosphate synthetase (EC 2.5.1.54), encoded by YALI0C06952g.
- 0.0898566 prot_Q6CDZ3 + D-erythrose 4-phosphate + H2O + phosphoenolpyruvate -> 7-phospho-2-dehydro-3-deoxy-D-arabino-heptonic acid + phosphate in the cytoplasm. 3-deoxy-D-arabino-heptulosonate 7-phosphate synthetase (EC 2.5.1.54), encoded by YALI0B20020g. PMID 2880280. Reaction included due to orthology and bidirectional BLAST with S. cerevisiae gene, added by getModelFromHomology
- 0.150058 prot_Q6C1X5 + 7-phospho-2-dehydro-3-deoxy-D-arabino-heptonic acid -> 3-dehydroquinate + phosphate in the cytoplasm. 3-dehydroquinate synthase (EC 1.1.1.25, 2.5.1.19, 2.7.1.71, 4.2.1.10, 4.2.3.4), encoded by YALI0F12639g. PMID 6355828. Reaction included due to orthology and bidirectional BLAST with S. cerevisiae gene, added by getModelFromHomology
- 0.150058 prot_Q6C1X5 + 3-dehydroquinate -> 3-dehydroshikimate + H2O in the cytoplasm. 3-dehydroquinate dehydratase (EC 1.1.1.25, 2.5.1.19, 2.7.1.71, 4.2.1.10, 4.2.3.4), encoded by YALI0F12639g. Reaction included due to orthology and bidirectional BLAST with S. cerevisiae gene, added by getModelFromHomology
- 0.141392 prot_Q6C1X5 + 3-dehydroshikimate + H+ + NADPH -> NADP(+) + shikimate in the cytoplasm. shikimate dehydrogenase (EC 1.1.1.25, 2.5.1.19, 2.7.1.71, 4.2.1.10, 4.2.3.4), encoded by YALI0F12639g. PMID 6355828. Reaction included due to orthology and bidirectional BLAST with S. cerevisiae gene, added by getModelFromHomology
- 0.517617 prot_Q6C1B7 + NADP(+) + prephenate -> 3-(4-hydroxyphenyl)pyruvate + CO2 + NADPH in the cytoplasm. prephenate dehydrogenase (NADP) (EC 1.3.1.13), encoded by YALI0F17644g. PMID 2697638. Reaction included due to orthology and bidirectional BLAST with S. cerevisiae gene, added by getModelFromHomology
- 0.0739788 prot_Q6C551 + 3-(4-hydroxyphenyl)pyruvate + L-glutamate -> 2-oxoglutarate + L-tyrosine in the cytoplasm. tyrosine transaminase (EC 2.6.1.39, 2.6.1.57), encoded by YALI0E20977g. PMID 9491082, 9491083. Reaction included due to orthology and bidirectional BLAST with S. cerevisiae gene, added by getModelFromHomology
- 1.73809 prot_Q6C6L9 + 2-oxoglutarate + L-2-aminoadipate -> 2-oxoadipic acid + L-glutamate in the cytoplasm. 2-aminoadipate transaminase (reversible) (EC 2.6.1.39, 2.6.1.57, 2.6.1.7), encoded by YALI0E08360g. PMID 10714900, 19342587. Reaction included due to orthology and bidirectional BLAST with S. cerevisiae gene, added by getModelFromHomology
- 1.52036 prot_Q6C6L9 + 2-oxoadipic acid + L-glutamate -> 2-oxoglutarate + L-2-aminoadipate in the cytoplasm. 2-aminoadipate transaminase (EC 2.6.1.39, 2.6.1.57, 2.6.1.7), encoded by YALI0E08360g. PMID 10714900, 19342587. Reaction included due to orthology and bidirectional BLAST with S. cerevisiae gene, added by getModelFromHomology
- 0.027448 prot_Q6C551 + 2-oxoglutarate + L-2-aminoadipate -> 2-oxoadipic acid + L-glutamate in the cytoplasm. 2-aminoadipate transaminase (reversible) (EC 2.6.1.39, 2.6.1.57, 2.6.1.7), encoded by YALI0E20977g. PMID 10714900, 19342587. Reaction included due to orthology and bidirectional BLAST with S. cerevisiae gene, added by getModelFromHomology
- 0.0739788 prot_Q6C551 + 2-oxoadipic acid + L-glutamate -> 2-oxoglutarate + L-2-aminoadipate in the cytoplasm. 2-aminoadipate transaminase (EC 2.6.1.39, 2.6.1.57, 2.6.1.7), encoded by YALI0E20977g. PMID 10714900, 19342587. Reaction included due to orthology and bidirectional BLAST with S. cerevisiae gene, added by getModelFromHomology
- 1.77434 prot_Q6C490 + 2-oxoglutarate + L-2-aminoadipate -> 2-oxoadipic acid + L-glutamate in the cytoplasm. 2-aminoadipate transaminase (reversible) (EC 2.6.1.39, 2.6.1.57, 2.6.1.7), encoded by YALI0E28787g. PMID 10714900, 19342587. Reaction included due to orthology and bidirectional BLAST with S. cerevisiae gene, added by getModelFromHomology
- 0.00883712 prot_Q6C490 + 2-oxoadipic acid + L-glutamate -> 2-oxoglutarate + L-2-aminoadipate in the cytoplasm. 2-aminoadipate transaminase (EC 2.6.1.39, 2.6.1.57, 2.6.1.7), encoded by YALI0E28787g. PMID 10714900, 19342587. Reaction included due to orthology and bidirectional BLAST with S. cerevisiae gene, added by getModelFromHomology
- 0.0249413 prot_Q6CFZ7 + 2-oxoglutarate + L-aspartate -> L-glutamate + oxaloacetate in the cytoplasm. aspartate transaminase (EC 2.6.1.1), encoded by YALI0B02178g. PMID 1859361. Reaction included due to bidirectional BLAST with S. cerevisiae gene, added by getModelFromHomology
- 0.0197297 prot_Q6CFZ7 + L-glutamate + oxaloacetate -> 2-oxoglutarate + L-aspartate in the cytoplasm. aspartate transaminase (reversible) (EC 2.6.1.1), encoded by YALI0B02178g. PMID 1859361. Reaction included due to bidirectional BLAST with S. cerevisiae gene, added by getModelFromHomology
- 0.0247474 prot_Q6BZZ9 + 2-oxoglutarate + L-aspartate -> L-glutamate + oxaloacetate in the cytoplasm. aspartate transaminase (EC 2.6.1.1), encoded by YALI0F29337g. PMID 1859361. Reaction included due to bidirectional BLAST with S. cerevisiae gene, added by getModelFromHomology
- 0.0195763 prot_Q6BZZ9 + L-glutamate + oxaloacetate -> 2-oxoglutarate + L-aspartate in the cytoplasm. aspartate transaminase (reversible) (EC 2.6.1.1), encoded by YALI0F29337g. PMID 1859361. Reaction included due to bidirectional BLAST with S. cerevisiae gene, added by getModelFromHomology
- 0.0410524 prot_Q6CFZ7 + 2-oxoglutarate + erythro-4-hydroxy-L-glutamic acid -> 4-hydroxy-2-oxoglutarate + L-glutamate in the cytoplasm. L-erythro-4-hydroxyglutamate:2-oxoglutarate aminotransferase (EC 2.6.1.1), encoded by YALI0B02178g. Reaction included due to bidirectional BLAST with S. cerevisiae gene, added by getModelFromHomology
- 0.00380349 prot_Q6C7F4 + 3-(imidazol-4-yl)-2-oxopropyl dihydrogen phosphate + L-glutamate -> 2-oxoglutarate + L-histidinol phosphate in the cytoplasm. histidinol-phosphate transaminase (EC 2.6.1.9), encoded by YALI0E01254g. Reaction included due to orthology and bidirectional BLAST with S. cerevisiae gene, added by getModelFromHomology
- 0.0407333 prot_Q6BZZ9 + 2-oxoglutarate + erythro-4-hydroxy-L-glutamic acid -> 4-hydroxy-2-oxoglutarate + L-glutamate in the cytoplasm. L-erythro-4-hydroxyglutamate:2-oxoglutarate aminotransferase (EC 2.6.1.1), encoded by YALI0F29337g. Reaction included due to bidirectional BLAST with S. cerevisiae gene, added by getModelFromHomology
- 0.0739788 prot_Q6C551 + keto-phenylpyruvate + L-glutamate -> 2-oxoglutarate + L-phenylalanine in the cytoplasm. phenylalanine transaminase (reversible) (EC 2.6.1.39, 2.6.1.57), encoded by YALI0E20977g. PMID 9491082, 9491083. Reaction included due to orthology and bidirectional BLAST with S. cerevisiae gene, added by getModelFromHomology
- 0.0129463 prot_Q6C551 + 2-oxoglutarate + L-phenylalanine -> keto-phenylpyruvate + L-glutamate in the cytoplasm. phenylalanine transaminase (EC 2.6.1.39, 2.6.1.57), encoded by YALI0E20977g. PMID 9491082, 9491083. Reaction included due to orthology and bidirectional BLAST with S. cerevisiae gene, added by getModelFromHomology
- 0.852332 prot_Q6CCZ6 + keto-phenylpyruvate + L-alanine -> L-phenylalanine + pyruvate in the cytoplasm. phenylalanine transaminase (reversible) (EC 2.6.1.57, 2.6.1.7), encoded by YALI0C05258g. PMID 9491082, 9491083. Reaction included due to orthology with S. cerevisiae gene, added by getModelFromHomology
- 0.852332 prot_Q6CCZ6 + L-phenylalanine + pyruvate -> keto-phenylpyruvate + L-alanine in the cytoplasm. phenylalanine transaminase (EC 2.6.1.57, 2.6.1.7), encoded by YALI0C05258g. PMID 9491082, 9491083. Reaction included due to orthology with S. cerevisiae gene, added by getModelFromHomology
- 0.852332 prot_Q6CCZ6 + keto-phenylpyruvate + L-tryptophan -> indole-3-pyruvate + L-phenylalanine in the cytoplasm. tryptophan transaminase (EC 2.6.1.57, 2.6.1.7), encoded by YALI0C05258g. PMID 9491082, 9491083. Reaction included due to orthology with S. cerevisiae gene, added by getModelFromHomology
- 0.852332 prot_Q6CCZ6 + 3-(4-hydroxyphenyl)pyruvate + L-alanine -> L-tyrosine + pyruvate in the cytoplasm. tyrosine transaminase (EC 2.6.1.57, 2.6.1.7), encoded by YALI0C05258g. PMID 9491082, 9491083. Reaction included due to orthology with S. cerevisiae gene, added by getModelFromHomology
- 0.0269715 prot_Q6C551 + 2-oxoglutarate + L-tyrosine -> 3-(4-hydroxyphenyl)pyruvate + L-glutamate in the cytoplasm. tyrosine transaminase (reversible) (EC 2.6.1.39, 2.6.1.57), encoded by YALI0E20977g. PMID 9491082, 9491083. Reaction included due to orthology and bidirectional BLAST with S. cerevisiae gene, added by getModelFromHomology
- 1.2399 prot_Q6CDR5 + 3-(4-hydroxyphenyl)pyruvate + oxygen -> homogentisate + CO2 in the cytoplasm. 4-hydroxyphenylpyruvate dioxygenase (EC 1.13.11.27), encoded by YALI0B21846g. Manual curation from iYali4
- homogentisate + 0.800975 prot_standard + oxygen -> 4-maleyl-acetoacetate + H+ in the cytoplasm. homogentisate 1,2-dioxygenase (EC 1.13.11.5), no gene assigned. Manual curation from iYali4
- 4-maleyl-acetoacetate + 0.800975 prot_standard -> 4-fumaryl-acetoacetate in the cytoplasm. maleylacetoacetate isomerase (EC 5.2.1.2), no gene assigned. Manual curation from iYali4
- 4-fumaryl-acetoacetate + 0.800975 prot_standard -> 4-maleyl-acetoacetate in the cytoplasm. maleylacetoacetate isomerase (reversible) (EC 5.2.1.2), no gene assigned. Manual curation from iYali4
- 4-fumaryl-acetoacetate + 0.800975 prot_standard + H2O -> acetoacetate + fumarate + H+ in the cytoplasm. fumarylacetoacetase (EC 3.7.1.2), no gene assigned. Manual curation from iYali4
- 0.852332 prot_Q6CCZ6 + L-tyrosine + pyruvate -> 3-(4-hydroxyphenyl)pyruvate + L-alanine in the cytoplasm. tyrosine transaminase (reversible) (EC 2.6.1.57, 2.6.1.7), encoded by YALI0C05258g. PMID 9491082, 9491083. Reaction included due to orthology with S. cerevisiae gene, added by getModelFromHomology
- 0.027448 prot_Q6C551 + 2-oxoglutarate + L-tryptophan -> indole-3-pyruvate + L-glutamate in the cytoplasm. tryptophan transaminase (EC 2.6.1.39, 2.6.1.57), encoded by YALI0E20977g. PMID 9491082, 9491083. Reaction included due to orthology and bidirectional BLAST with S. cerevisiae gene, added by getModelFromHomology
- 0.775301 prot_Q6C1X5 + ATP + shikimate -> 3-phosphoshikimic acid + ADP + H+ in the cytoplasm. shikimate kinase (EC 1.1.1.25, 2.5.1.19, 2.7.1.71, 4.2.1.10, 4.2.3.4), encoded by YALI0F12639g. PMID 6355828. Reaction included due to orthology and bidirectional BLAST with S. cerevisiae gene, added by getModelFromHomology
- 1.38447 prot_Q6C1X5 + 3-phosphoshikimic acid + phosphoenolpyruvate -> 5-O-(1-carboxyvinyl)-3-phosphoshikimic acid + phosphate in the cytoplasm. 3-phosphoshikimate 1-carboxyvinyltransferase (EC 1.1.1.25, 2.5.1.19, 2.7.1.71, 4.2.1.10, 4.2.3.4), encoded by YALI0F12639g. PMID 6355828. Reaction included due to orthology and bidirectional BLAST with S. cerevisiae gene, added by getModelFromHomology
- 1.28515 prot_Q6C8Q1 + 5-O-(1-carboxyvinyl)-3-phosphoshikimic acid -> chorismate + phosphate in the cytoplasm. chorismate synthase (EC 4.2.3.5), encoded by YALI0D17930g. PMID 8971708. Reaction included due to orthology and bidirectional BLAST with S. cerevisiae gene, added by getModelFromHomology
- 0.0408551 prot_Q6C5V8 + 0.0380157 prot_Q6C9H7 + chorismate + L-glutamine -> anthranilate + H+ + L-glutamate + pyruvate in the cytoplasm. anthranilate synthase (EC 4.1.3.27), encoded by YALI0E14751g and YALI0D11110g. PMID 8001582. Reaction included due to orthology and bidirectional BLAST with S. cerevisiae gene, added by getModelFromHomology
- 3.6454 prot_Q6C7L2 + anthranilate + PRPP -> diphosphate + N-(5-phospho-beta-D-ribosyl)anthranilate in the cytoplasm. anthranilate phosphoribosyltransferase (EC 2.4.2.18), encoded by YALI0D27170g. Reaction included due to orthology and bidirectional BLAST with S. cerevisiae gene, added by getModelFromHomology
- 0.17601 prot_F2Z5Z5 + N-(5-phospho-beta-D-ribosyl)anthranilate -> 1-(2-carboxyphenylamino)-1-deoxy-D-ribulose 5-phosphate in the cytoplasm. phosphoribosylanthranilate isomerase (EC 5.3.1.24), encoded by YALI0B07667g. PMID 348687. Reaction included due to bidirectional BLAST with S. cerevisiae gene, added by getModelFromHomology
- 1.31171 prot_Q6C9H7 + 1-(2-carboxyphenylamino)-1-deoxy-D-ribulose 5-phosphate + H+ -> 1-C-(indol-3-yl)glycerol 3-phosphate + CO2 + H2O in the cytoplasm. indole-3-glycerol-phosphate synthase (EC 4.1.1.48, 4.1.3.27), encoded by YALI0D11110g. PMID 6323449. Reaction included due to orthology and bidirectional BLAST with S. cerevisiae gene, added by getModelFromHomology
- 0.426928 prot_Q6C0G7 + 1-C-(indol-3-yl)glycerol 3-phosphate + L-serine -> glyceraldehyde 3-phosphate + H2O + L-tryptophan in the cytoplasm. tryptophan synthase (indoleglycerol phosphate) (EC 4.2.1.20), encoded by YALI0F24893g. PMID 6342605. Reaction included due to orthology and bidirectional BLAST with S. cerevisiae gene, added by getModelFromHomology
- 0.0220875 prot_Q6C5J7 + chorismate -> prephenate in the cytoplasm. chorismate mutase (EC 5.4.99.5), encoded by YALI0E17479g. PMID 3027508. Reaction included due to orthology and bidirectional BLAST with S. cerevisiae gene, added by getModelFromHomology
- 0.00460202 prot_Q6CEA0 + H+ + prephenate -> CO2 + H2O + keto-phenylpyruvate in the cytoplasm. prephenate dehydratase (EC 4.2.1.51), encoded by YALI0B17336g. PMID 7502583. Reaction included due to orthology with S. cerevisiae gene, added by getModelFromHomology
- 0.0875159 prot_Q6CCS4 + D-erythrose 4-phosphate + H2O + phosphoenolpyruvate -> 7-phospho-2-dehydro-3-deoxy-D-arabino-heptonic acid + phosphate in the cytoplasm. 3-deoxy-D-arabino-heptulosonate 7-phosphate synthetase (EC 2.5.1.54), encoded by YALI0C06952g. PMID 2880280. Reaction included due to orthology and bidirectional BLAST with S. cerevisiae gene, added by getModelFromHomology
- 0.0197297 prot_Q6CFZ7 [cytoplasm] + L-glutamate [mitochondrion] + oxaloacetate [mitochondrion] -> 2-oxoglutarate [mitochondrion] + L-aspartate [mitochondrion]. aspartate transaminase (EC 2.6.1.1), encoded by YALI0B02178g. PMID 1482685. Reaction included due to orthology with S. cerevisiae gene
- 0.0410524 prot_Q6CFZ7 [cytoplasm] + 2-oxoglutarate [mitochondrion] + erythro-4-hydroxy-L-glutamic acid [mitochondrion] -> 4-hydroxy-2-oxoglutarate [mitochondrion] + L-glutamate [mitochondrion]. L-erythro-4-hydroxyglutamate:2-oxoglutarate aminotransferase (EC 2.6.1.1), encoded by YALI0B02178g. Reaction included due to orthology with S. cerevisiae gene
- 0.0195763 prot_Q6BZZ9 [cytoplasm] + L-glutamate [mitochondrion] + oxaloacetate [mitochondrion] -> 2-oxoglutarate [mitochondrion] + L-aspartate [mitochondrion]. aspartate transaminase (EC 2.6.1.1), encoded by YALI0F29337g. PMID 1482685. Reaction included due to orthology with S. cerevisiae gene
- 0.0407333 prot_Q6BZZ9 [cytoplasm] + 2-oxoglutarate [mitochondrion] + erythro-4-hydroxy-L-glutamic acid [mitochondrion] -> 4-hydroxy-2-oxoglutarate [mitochondrion] + L-glutamate [mitochondrion]. L-erythro-4-hydroxyglutamate:2-oxoglutarate aminotransferase (EC 2.6.1.1), encoded by YALI0F29337g. Reaction included due to orthology with S. cerevisiae gene
- 0.0249413 prot_Q6CFZ7 [cytoplasm] + 2-oxoglutarate [peroxisome] + L-aspartate [peroxisome] -> L-glutamate [peroxisome] + oxaloacetate [peroxisome]. aspartate transaminase (EC 2.6.1.1), encoded by YALI0B02178g. PMID 9288922. Reaction included due to bidirectional BLAST with S. cerevisiae gene, added by getModelFromHomology
- 0.0197297 prot_Q6CFZ7 [cytoplasm] + L-glutamate [peroxisome] + oxaloacetate [peroxisome] -> 2-oxoglutarate [peroxisome] + L-aspartate [peroxisome]. aspartate transaminase (reversible) (EC 2.6.1.1), encoded by YALI0B02178g. PMID 9288922. Reaction included due to bidirectional BLAST with S. cerevisiae gene, added by getModelFromHomology
- 0.0247474 prot_Q6BZZ9 [cytoplasm] + 2-oxoglutarate [peroxisome] + L-aspartate [peroxisome] -> L-glutamate [peroxisome] + oxaloacetate [peroxisome]. aspartate transaminase (EC 2.6.1.1), encoded by YALI0F29337g. PMID 9288922. Reaction included due to bidirectional BLAST with S. cerevisiae gene, added by getModelFromHomology
- 0.0195763 prot_Q6BZZ9 [cytoplasm] + L-glutamate [peroxisome] + oxaloacetate [peroxisome] -> 2-oxoglutarate [peroxisome] + L-aspartate [peroxisome]. aspartate transaminase (reversible) (EC 2.6.1.1), encoded by YALI0F29337g. PMID 9288922. Reaction included due to bidirectional BLAST with S. cerevisiae gene, added by getModelFromHomology
- 0.0410524 prot_Q6CFZ7 [cytoplasm] + 2-oxoglutarate [peroxisome] + erythro-4-hydroxy-L-glutamic acid [peroxisome] -> 4-hydroxy-2-oxoglutarate [peroxisome] + L-glutamate [peroxisome]. L-erythro-4-hydroxyglutamate:2-oxoglutarate aminotransferase (EC 2.6.1.1), encoded by YALI0B02178g. Reaction included due to bidirectional BLAST with S. cerevisiae gene, added by getModelFromHomology
- 0.0197297 prot_Q6CFZ7 [cytoplasm] + 3-(4-hydroxyphenyl)pyruvate [peroxisome] + L-glutamate [peroxisome] -> 2-oxoglutarate [peroxisome] + L-tyrosine [peroxisome]. tyrosine transaminase (EC 2.6.1.1), encoded by YALI0B02178g. Reaction included due to bidirectional BLAST with S. cerevisiae gene, added by getModelFromHomology
- 0.0407333 prot_Q6BZZ9 [cytoplasm] + 2-oxoglutarate [peroxisome] + erythro-4-hydroxy-L-glutamic acid [peroxisome] -> 4-hydroxy-2-oxoglutarate [peroxisome] + L-glutamate [peroxisome]. L-erythro-4-hydroxyglutamate:2-oxoglutarate aminotransferase (EC 2.6.1.1), encoded by YALI0F29337g. Reaction included due to bidirectional BLAST with S. cerevisiae gene, added by getModelFromHomology
- 0.0195763 prot_Q6BZZ9 [cytoplasm] + 3-(4-hydroxyphenyl)pyruvate [peroxisome] + L-glutamate [peroxisome] -> 2-oxoglutarate [peroxisome] + L-tyrosine [peroxisome]. tyrosine transaminase (EC 2.6.1.1), encoded by YALI0F29337g. Reaction included due to bidirectional BLAST with S. cerevisiae gene, added by getModelFromHomology

Genes: YALI0E08360g, YALI0E20977g, YALI0E28787g, YALI0B20020g, YALI0C06952g, YALI0F12639g, YALI0D27170g, YALI0E14751g, YALI0D11110g, YALI0B02178g, YALI0F29337g, YALI0E17479g, YALI0D17930g, YALI0E01254g, YALI0B07667g, YALI0B17336g, YALI0F17644g, YALI0F24893g, YALI0C05258g, YALI0B21846g